methylglyoxal degradation V in Roseicyclus elongatus
Subsystem of Roseibacterium-elongatum (paromita98/RECONSTRUCTION-OF-GENOME-SCALE-METABOLIC-MODEL), a genome-scale metabolic model of Roseicyclus elongatus. It holds 3 reactions and 8 genes.

- H2O + NAD + 2-Oxopropanal => 2 H+ + Pyruvate + NADH in the cytosol. Pyruvaldehyde:NAD+ oxidoreductase (EC 1.2.1.22), encoded by NZ_CP004372_1_1262262_1260847 or NZ_CP004372_1_1632611_1631493 or NZ_CP004372_1_2198498_2197077 or NZ_CP004372_1_3537424_3536006 or NZ_CP004372_1_561563_560139 or NZ_CP004372_1_776122_774692. KEGG R00203; MetaNetX MNXR106430.
- H2O + NAD + L-Lactaldehyde => 2 H+ + NADH + L-Lactate in the cytosol. (S)-lactaldehyde:NAD+ oxidoreductase (EC 1.2.1.21), encoded by NZ_CP004372_1_1262262_1260847 or NZ_CP004372_1_1632611_1631493 or NZ_CP004372_1_2198498_2197077 or NZ_CP004372_1_3537424_3536006 or NZ_CP004372_1_561563_560139 or NZ_CP004372_1_776122_774692. KEGG R01446; MetaNetX MNXR101018.
- 2 Cytochrome c3+ + L-Lactate => 2 H+ + Pyruvate + 2 Cytochrome c2+ in the cytosol. (S)-Lactate:ferricytochrome-c 2-oxidoreductase (EC 1.1.2.3), encoded by NZ_CP004372_1_3316554_3317723 or NZ_CP004372_1_423636_424754.

Genes: NZ_CP004372_1_3316554_3317723, NZ_CP004372_1_423636_424754, NZ_CP004372_1_1262262_1260847, NZ_CP004372_1_1632611_1631493, NZ_CP004372_1_2198498_2197077, NZ_CP004372_1_3537424_3536006, NZ_CP004372_1_561563_560139, NZ_CP004372_1_776122_774692